Reactions with no subsystem in an organism or community that the file does not name (part 2 of 2)
Subsystem of ecoli_deFBA (YannickDuport/rdeFBA-Variability), a genome-scale metabolic model of an organism or community that the file does not name. It holds 157 reactions and 135 genes.

reaction | equation | compartment | EC | gene rule | PMID
T_GPSAR | 339 amino acid + 1017 ATP => Glycerol-3-phosphate-dehydrogenase-[NAD(P)+] + 339 AMP + 339 Pyrophosphate + 678 ADP + 678 Phosphate (inorganic) | cytosol | - | rplA, rplB, rplC, rplD, rplE, rplF, rplI, rplJ, rplK, rplL, rplM, rplN, rplO, rplP, rplQ, rplR, rplS, rplT, rplU, rplV, rplW, rplX, rplY, rpmA, rpmB, rpmC, rpmD, rpmE, rpmF, rpmG, rpmH, rpmI, rpmJ, rpsA, rpsB, rpsC, rpsD, rpsE, rpsF, rpsG, rpsH, rpsI, rpsJ, rpsK, rpsL, rpsM, rpsN, rpsO, rpsP, rpsQ, rpsR, rpsS, rpsT, rpsU_R | -
T_ICDAR | 416 amino acid + 1248 ATP => Isocitrate dehydrogenase + 416 AMP + 416 Pyrophosphate + 832 ADP + 832 Phosphate (inorganic) | cytosol | - | rplA, rplB, rplC, rplD, rplE, rplF, rplI, rplJ, rplK, rplL, rplM, rplN, rplO, rplP, rplQ, rplR, rplS, rplT, rplU, rplV, rplW, rplX, rplY, rpmA, rpmB, rpmC, rpmD, rpmE, rpmF, rpmG, rpmH, rpmI, rpmJ, rpsA, rpsB, rpsC, rpsD, rpsE, rpsF, rpsG, rpsH, rpsI, rpsJ, rpsK, rpsL, rpsM, rpsN, rpsO, rpsP, rpsQ, rpsR, rpsS, rpsT, rpsU_R | -
T_LACZ | 1024 amino acid + 3072 ATP => Beta-galactosidase (LACTase) + 1024 AMP + 1024 Pyrophosphate + 2048 ADP + 2048 Phosphate (inorganic) | cytosol | - | rplA, rplB, rplC, rplD, rplE, rplF, rplI, rplJ, rplK, rplL, rplM, rplN, rplO, rplP, rplQ, rplR, rplS, rplT, rplU, rplV, rplW, rplX, rplY, rpmA, rpmB, rpmC, rpmD, rpmE, rpmF, rpmG, rpmH, rpmI, rpmJ, rpsA, rpsB, rpsC, rpsD, rpsE, rpsF, rpsG, rpsH, rpsI, rpsJ, rpsK, rpsL, rpsM, rpsN, rpsO, rpsP, rpsQ, rpsR, rpsS, rpsT, rpsU_R | -
T_MAEB | 759 amino acid + 2277 ATP => Malic enzyme (NADP) + 759 AMP + 759 Pyrophosphate + 1518 ADP + 1518 Phosphate (inorganic) | cytosol | - | rplA, rplB, rplC, rplD, rplE, rplF, rplI, rplJ, rplK, rplL, rplM, rplN, rplO, rplP, rplQ, rplR, rplS, rplT, rplU, rplV, rplW, rplX, rplY, rpmA, rpmB, rpmC, rpmD, rpmE, rpmF, rpmG, rpmH, rpmI, rpmJ, rpsA, rpsB, rpsC, rpsD, rpsE, rpsF, rpsG, rpsH, rpsI, rpsJ, rpsK, rpsL, rpsM, rpsN, rpsO, rpsP, rpsQ, rpsR, rpsS, rpsT, rpsU_R | -
T_MDHR | 312 amino acid + 936 ATP => Malate dehydrogenase + 312 AMP + 312 Pyrophosphate + 624 ADP + 624 Phosphate (inorganic) | cytosol | - | rplA, rplB, rplC, rplD, rplE, rplF, rplI, rplJ, rplK, rplL, rplM, rplN, rplO, rplP, rplQ, rplR, rplS, rplT, rplU, rplV, rplW, rplX, rplY, rpmA, rpmB, rpmC, rpmD, rpmE, rpmF, rpmG, rpmH, rpmI, rpmJ, rpsA, rpsB, rpsC, rpsD, rpsE, rpsF, rpsG, rpsH, rpsI, rpsJ, rpsK, rpsL, rpsM, rpsN, rpsO, rpsP, rpsQ, rpsR, rpsS, rpsT, rpsU_R | -
T_NDH | 434 amino acid + 1302 ATP => NADH dehydrogenase II + 434 AMP + 434 Pyrophosphate + 868 ADP + 868 Phosphate (inorganic) | cytosol | - | rplA, rplB, rplC, rplD, rplE, rplF, rplI, rplJ, rplK, rplL, rplM, rplN, rplO, rplP, rplQ, rplR, rplS, rplT, rplU, rplV, rplW, rplX, rplY, rpmA, rpmB, rpmC, rpmD, rpmE, rpmF, rpmG, rpmH, rpmI, rpmJ, rpsA, rpsB, rpsC, rpsD, rpsE, rpsF, rpsG, rpsH, rpsI, rpsJ, rpsK, rpsL, rpsM, rpsN, rpsO, rpsP, rpsQ, rpsR, rpsS, rpsT, rpsU_R | -
T_NUOA | 4282 amino acid + 12846 ATP => NADH dehydrogenase I + 4282 AMP + 4282 Pyrophosphate + 8564 ADP + 8564 Phosphate (inorganic) | cytosol | - | rplA, rplB, rplC, rplD, rplE, rplF, rplI, rplJ, rplK, rplL, rplM, rplN, rplO, rplP, rplQ, rplR, rplS, rplT, rplU, rplV, rplW, rplX, rplY, rpmA, rpmB, rpmC, rpmD, rpmE, rpmF, rpmG, rpmH, rpmI, rpmJ, rpsA, rpsB, rpsC, rpsD, rpsE, rpsF, rpsG, rpsH, rpsI, rpsJ, rpsK, rpsL, rpsM, rpsN, rpsO, rpsP, rpsQ, rpsR, rpsS, rpsT, rpsU_R | -
T_PCKA | 540 amino acid + 1620 ATP => Phosphoenolpyruvate carboxykinase + 540 AMP + 540 Pyrophosphate + 1080 ADP + 1080 Phosphate (inorganic) | cytosol | - | rplA, rplB, rplC, rplD, rplE, rplF, rplI, rplJ, rplK, rplL, rplM, rplN, rplO, rplP, rplQ, rplR, rplS, rplT, rplU, rplV, rplW, rplX, rplY, rpmA, rpmB, rpmC, rpmD, rpmE, rpmF, rpmG, rpmH, rpmI, rpmJ, rpsA, rpsB, rpsC, rpsD, rpsE, rpsF, rpsG, rpsH, rpsI, rpsJ, rpsK, rpsL, rpsM, rpsN, rpsO, rpsP, rpsQ, rpsR, rpsS, rpsT, rpsU_R | -
T_PFKA | 320 amino acid + 960 ATP => Phosphofructokinase + 320 AMP + 320 Pyrophosphate + 640 ADP + 640 Phosphate (inorganic) | cytosol | - | rplA, rplB, rplC, rplD, rplE, rplF, rplI, rplJ, rplK, rplL, rplM, rplN, rplO, rplP, rplQ, rplR, rplS, rplT, rplU, rplV, rplW, rplX, rplY, rpmA, rpmB, rpmC, rpmD, rpmE, rpmF, rpmG, rpmH, rpmI, rpmJ, rpsA, rpsB, rpsC, rpsD, rpsE, rpsF, rpsG, rpsH, rpsI, rpsJ, rpsK, rpsL, rpsM, rpsN, rpsO, rpsP, rpsQ, rpsR, rpsS, rpsT, rpsU_R | -
T_PFKB | 309 amino acid + 927 ATP => Phosphofructokinase B + 309 AMP + 309 Pyrophosphate + 618 ADP + 618 Phosphate (inorganic) | cytosol | - | rplA, rplB, rplC, rplD, rplE, rplF, rplI, rplJ, rplK, rplL, rplM, rplN, rplO, rplP, rplQ, rplR, rplS, rplT, rplU, rplV, rplW, rplX, rplY, rpmA, rpmB, rpmC, rpmD, rpmE, rpmF, rpmG, rpmH, rpmI, rpmJ, rpsA, rpsB, rpsC, rpsD, rpsE, rpsF, rpsG, rpsH, rpsI, rpsJ, rpsK, rpsL, rpsM, rpsN, rpsO, rpsP, rpsQ, rpsR, rpsS, rpsT, rpsU_R | -
T_PFLA | 1006 amino acid + 3018 ATP => Pyruvate formate lyase 1 + 1006 AMP + 1006 Pyrophosphate + 2012 ADP + 2012 Phosphate (inorganic) | cytosol | - | rplA, rplB, rplC, rplD, rplE, rplF, rplI, rplJ, rplK, rplL, rplM, rplN, rplO, rplP, rplQ, rplR, rplS, rplT, rplU, rplV, rplW, rplX, rplY, rpmA, rpmB, rpmC, rpmD, rpmE, rpmF, rpmG, rpmH, rpmI, rpmJ, rpsA, rpsB, rpsC, rpsD, rpsE, rpsF, rpsG, rpsH, rpsI, rpsJ, rpsK, rpsL, rpsM, rpsN, rpsO, rpsP, rpsQ, rpsR, rpsS, rpsT, rpsU_R | -
T_PFLC | 1057 amino acid + 3171 ATP => Pyruvate formate lyase 2 + 1057 AMP + 1057 Pyrophosphate + 2114 ADP + 2114 Phosphate (inorganic) | cytosol | - | rplA, rplB, rplC, rplD, rplE, rplF, rplI, rplJ, rplK, rplL, rplM, rplN, rplO, rplP, rplQ, rplR, rplS, rplT, rplU, rplV, rplW, rplX, rplY, rpmA, rpmB, rpmC, rpmD, rpmE, rpmF, rpmG, rpmH, rpmI, rpmJ, rpsA, rpsB, rpsC, rpsD, rpsE, rpsF, rpsG, rpsH, rpsI, rpsJ, rpsK, rpsL, rpsM, rpsN, rpsO, rpsP, rpsQ, rpsR, rpsS, rpsT, rpsU_R | -
T_PGIR | 549 amino acid + 1647 ATP => Phosphoglucose isomerase + 549 AMP + 549 Pyrophosphate + 1098 ADP + 1098 Phosphate (inorganic) | cytosol | - | rplA, rplB, rplC, rplD, rplE, rplF, rplI, rplJ, rplK, rplL, rplM, rplN, rplO, rplP, rplQ, rplR, rplS, rplT, rplU, rplV, rplW, rplX, rplY, rpmA, rpmB, rpmC, rpmD, rpmE, rpmF, rpmG, rpmH, rpmI, rpmJ, rpsA, rpsB, rpsC, rpsD, rpsE, rpsF, rpsG, rpsH, rpsI, rpsJ, rpsK, rpsL, rpsM, rpsN, rpsO, rpsP, rpsQ, rpsR, rpsS, rpsT, rpsU_R | -
T_PGKR | 387 amino acid + 1161 ATP => Phosphoglycerate kinase + 387 AMP + 387 Pyrophosphate + 774 ADP + 774 Phosphate (inorganic) | cytosol | - | rplA, rplB, rplC, rplD, rplE, rplF, rplI, rplJ, rplK, rplL, rplM, rplN, rplO, rplP, rplQ, rplR, rplS, rplT, rplU, rplV, rplW, rplX, rplY, rpmA, rpmB, rpmC, rpmD, rpmE, rpmF, rpmG, rpmH, rpmI, rpmJ, rpsA, rpsB, rpsC, rpsD, rpsE, rpsF, rpsG, rpsH, rpsI, rpsJ, rpsK, rpsL, rpsM, rpsN, rpsO, rpsP, rpsQ, rpsR, rpsS, rpsT, rpsU_R | -
T_PGL | 331 amino acid + 993 ATP => 6-Phosphogluconolactonase + 331 AMP + 331 Pyrophosphate + 662 ADP + 662 Phosphate (inorganic) | cytosol | - | rplA, rplB, rplC, rplD, rplE, rplF, rplI, rplJ, rplK, rplL, rplM, rplN, rplO, rplP, rplQ, rplR, rplS, rplT, rplU, rplV, rplW, rplX, rplY, rpmA, rpmB, rpmC, rpmD, rpmE, rpmF, rpmG, rpmH, rpmI, rpmJ, rpsA, rpsB, rpsC, rpsD, rpsE, rpsF, rpsG, rpsH, rpsI, rpsJ, rpsK, rpsL, rpsM, rpsN, rpsO, rpsP, rpsQ, rpsR, rpsS, rpsT, rpsU_R | -
T_PGMR | 546 amino acid + 1638 ATP => Phosphoglucomutase + 546 AMP + 546 Pyrophosphate + 1092 ADP + 1092 Phosphate (inorganic) | cytosol | - | rplA, rplB, rplC, rplD, rplE, rplF, rplI, rplJ, rplK, rplL, rplM, rplN, rplO, rplP, rplQ, rplR, rplS, rplT, rplU, rplV, rplW, rplX, rplY, rpmA, rpmB, rpmC, rpmD, rpmE, rpmF, rpmG, rpmH, rpmI, rpmJ, rpsA, rpsB, rpsC, rpsD, rpsE, rpsF, rpsG, rpsH, rpsI, rpsJ, rpsK, rpsL, rpsM, rpsN, rpsO, rpsP, rpsQ, rpsR, rpsS, rpsT, rpsU_R | -
T_PNTA1 | 972 amino acid + 2916 ATP => Pyridine nucleotide transhydrogenase + 972 AMP + 972 Pyrophosphate + 1944 ADP + 1944 Phosphate (inorganic) | cytosol | - | rplA, rplB, rplC, rplD, rplE, rplF, rplI, rplJ, rplK, rplL, rplM, rplN, rplO, rplP, rplQ, rplR, rplS, rplT, rplU, rplV, rplW, rplX, rplY, rpmA, rpmB, rpmC, rpmD, rpmE, rpmF, rpmG, rpmH, rpmI, rpmJ, rpsA, rpsB, rpsC, rpsD, rpsE, rpsF, rpsG, rpsH, rpsI, rpsJ, rpsK, rpsL, rpsM, rpsN, rpsO, rpsP, rpsQ, rpsR, rpsS, rpsT, rpsU_R | -
T_PNTA2 | 972 amino acid + 2916 ATP => Pyridine nucleotide transhydrogenase + 972 AMP + 972 Pyrophosphate + 1944 ADP + 1944 Phosphate (inorganic) | cytosol | - | rplA, rplB, rplC, rplD, rplE, rplF, rplI, rplJ, rplK, rplL, rplM, rplN, rplO, rplP, rplQ, rplR, rplS, rplT, rplU, rplV, rplW, rplX, rplY, rpmA, rpmB, rpmC, rpmD, rpmE, rpmF, rpmG, rpmH, rpmI, rpmJ, rpsA, rpsB, rpsC, rpsD, rpsE, rpsF, rpsG, rpsH, rpsI, rpsJ, rpsK, rpsL, rpsM, rpsN, rpsO, rpsP, rpsQ, rpsR, rpsS, rpsT, rpsU_R | -
T_PPA | 176 amino acid + 528 ATP => Inorganic pyrophosphatase + 176 AMP + 176 Pyrophosphate + 352 ADP + 352 Phosphate (inorganic) | cytosol | - | rplA, rplB, rplC, rplD, rplE, rplF, rplI, rplJ, rplK, rplL, rplM, rplN, rplO, rplP, rplQ, rplR, rplS, rplT, rplU, rplV, rplW, rplX, rplY, rpmA, rpmB, rpmC, rpmD, rpmE, rpmF, rpmG, rpmH, rpmI, rpmJ, rpsA, rpsB, rpsC, rpsD, rpsE, rpsF, rpsG, rpsH, rpsI, rpsJ, rpsK, rpsL, rpsM, rpsN, rpsO, rpsP, rpsQ, rpsR, rpsS, rpsT, rpsU_R | -
T_PPC | 883 amino acid + 2649 ATP => Phosphoenolpyruvate carboxylase + 883 AMP + 883 Pyrophosphate + 1766 ADP + 1766 Phosphate (inorganic) | cytosol | - | rplA, rplB, rplC, rplD, rplE, rplF, rplI, rplJ, rplK, rplL, rplM, rplN, rplO, rplP, rplQ, rplR, rplS, rplT, rplU, rplV, rplW, rplX, rplY, rpmA, rpmB, rpmC, rpmD, rpmE, rpmF, rpmG, rpmH, rpmI, rpmJ, rpsA, rpsB, rpsC, rpsD, rpsE, rpsF, rpsG, rpsH, rpsI, rpsJ, rpsK, rpsL, rpsM, rpsN, rpsO, rpsP, rpsQ, rpsR, rpsS, rpsT, rpsU_R | -
T_PPSA | 792 amino acid + 2376 ATP => Phosphoenolpyruvate synthase + 792 AMP + 792 Pyrophosphate + 1584 ADP + 1584 Phosphate (inorganic) | cytosol | - | rplA, rplB, rplC, rplD, rplE, rplF, rplI, rplJ, rplK, rplL, rplM, rplN, rplO, rplP, rplQ, rplR, rplS, rplT, rplU, rplV, rplW, rplX, rplY, rpmA, rpmB, rpmC, rpmD, rpmE, rpmF, rpmG, rpmH, rpmI, rpmJ, rpsA, rpsB, rpsC, rpsD, rpsE, rpsF, rpsG, rpsH, rpsI, rpsJ, rpsK, rpsL, rpsM, rpsN, rpsO, rpsP, rpsQ, rpsR, rpsS, rpsT, rpsU_R | -
T_PTAR | 714 amino acid + 2142 ATP => Phosphotransacetylase + 714 AMP + 714 Pyrophosphate + 1428 ADP + 1428 Phosphate (inorganic) | cytosol | - | rplA, rplB, rplC, rplD, rplE, rplF, rplI, rplJ, rplK, rplL, rplM, rplN, rplO, rplP, rplQ, rplR, rplS, rplT, rplU, rplV, rplW, rplX, rplY, rpmA, rpmB, rpmC, rpmD, rpmE, rpmF, rpmG, rpmH, rpmI, rpmJ, rpsA, rpsB, rpsC, rpsD, rpsE, rpsF, rpsG, rpsH, rpsI, rpsJ, rpsK, rpsL, rpsM, rpsN, rpsO, rpsP, rpsQ, rpsR, rpsS, rpsT, rpsU_R | -
T_PYKA | 480 amino acid + 1440 ATP => Pyruvate Kinase II + 480 AMP + 480 Pyrophosphate + 960 ADP + 960 Phosphate (inorganic) | cytosol | - | rplA, rplB, rplC, rplD, rplE, rplF, rplI, rplJ, rplK, rplL, rplM, rplN, rplO, rplP, rplQ, rplR, rplS, rplT, rplU, rplV, rplW, rplX, rplY, rpmA, rpmB, rpmC, rpmD, rpmE, rpmF, rpmG, rpmH, rpmI, rpmJ, rpsA, rpsB, rpsC, rpsD, rpsE, rpsF, rpsG, rpsH, rpsI, rpsJ, rpsK, rpsL, rpsM, rpsN, rpsO, rpsP, rpsQ, rpsR, rpsS, rpsT, rpsU_R | -
T_PYKF | 470 amino acid + 1410 ATP => Pyruvate Kinase I + 470 AMP + 470 Pyrophosphate + 940 ADP + 940 Phosphate (inorganic) | cytosol | - | rplA, rplB, rplC, rplD, rplE, rplF, rplI, rplJ, rplK, rplL, rplM, rplN, rplO, rplP, rplQ, rplR, rplS, rplT, rplU, rplV, rplW, rplX, rplY, rpmA, rpmB, rpmC, rpmD, rpmE, rpmF, rpmG, rpmH, rpmI, rpmJ, rpsA, rpsB, rpsC, rpsD, rpsE, rpsF, rpsG, rpsH, rpsI, rpsJ, rpsK, rpsL, rpsM, rpsN, rpsO, rpsP, rpsQ, rpsR, rpsS, rpsT, rpsU_R | -
T_RBSK | 309 amino acid + 927 ATP => Ribokinase + 309 AMP + 309 Pyrophosphate + 618 ADP + 618 Phosphate (inorganic) | cytosol | - | rplA, rplB, rplC, rplD, rplE, rplF, rplI, rplJ, rplK, rplL, rplM, rplN, rplO, rplP, rplQ, rplR, rplS, rplT, rplU, rplV, rplW, rplX, rplY, rpmA, rpmB, rpmC, rpmD, rpmE, rpmF, rpmG, rpmH, rpmI, rpmJ, rpsA, rpsB, rpsC, rpsD, rpsE, rpsF, rpsG, rpsH, rpsI, rpsJ, rpsK, rpsL, rpsM, rpsN, rpsO, rpsP, rpsQ, rpsR, rpsS, rpsT, rpsU_R | -
T_RPER | 225 amino acid + 675 ATP => Ribulose phosphate 3-epimerase + 225 AMP + 225 Pyrophosphate + 450 ADP + 450 Phosphate (inorganic) | cytosol | - | rplA, rplB, rplC, rplD, rplE, rplF, rplI, rplJ, rplK, rplL, rplM, rplN, rplO, rplP, rplQ, rplR, rplS, rplT, rplU, rplV, rplW, rplX, rplY, rpmA, rpmB, rpmC, rpmD, rpmE, rpmF, rpmG, rpmH, rpmI, rpmJ, rpsA, rpsB, rpsC, rpsD, rpsE, rpsF, rpsG, rpsH, rpsI, rpsJ, rpsK, rpsL, rpsM, rpsN, rpsO, rpsP, rpsQ, rpsR, rpsS, rpsT, rpsU_R | -
T_RPIAR | 219 amino acid + 657 ATP => Ribose-5-phosphate isomerase A + 219 AMP + 219 Pyrophosphate + 438 ADP + 438 Phosphate (inorganic) | cytosol | - | rplA, rplB, rplC, rplD, rplE, rplF, rplI, rplJ, rplK, rplL, rplM, rplN, rplO, rplP, rplQ, rplR, rplS, rplT, rplU, rplV, rplW, rplX, rplY, rpmA, rpmB, rpmC, rpmD, rpmE, rpmF, rpmG, rpmH, rpmI, rpmJ, rpsA, rpsB, rpsC, rpsD, rpsE, rpsF, rpsG, rpsH, rpsI, rpsJ, rpsK, rpsL, rpsM, rpsN, rpsO, rpsP, rpsQ, rpsR, rpsS, rpsT, rpsU_R | -
T_RPIBR | 149 amino acid + 447 ATP => Ribose-5-phosphate isomerase B + 149 AMP + 149 Pyrophosphate + 298 ADP + 298 Phosphate (inorganic) | cytosol | - | rplA, rplB, rplC, rplD, rplE, rplF, rplI, rplJ, rplK, rplL, rplM, rplN, rplO, rplP, rplQ, rplR, rplS, rplT, rplU, rplV, rplW, rplX, rplY, rpmA, rpmB, rpmC, rpmD, rpmE, rpmF, rpmG, rpmH, rpmI, rpmJ, rpsA, rpsB, rpsC, rpsD, rpsE, rpsF, rpsG, rpsH, rpsI, rpsJ, rpsK, rpsL, rpsM, rpsN, rpsO, rpsP, rpsQ, rpsR, rpsS, rpsT, rpsU_R | -
T_SDHA1 | 1070 amino acid + 3210 ATP => Succinate dehydrogenase + 1070 AMP + 1070 Pyrophosphate + 2140 ADP + 2140 Phosphate (inorganic) | cytosol | - | rplA, rplB, rplC, rplD, rplE, rplF, rplI, rplJ, rplK, rplL, rplM, rplN, rplO, rplP, rplQ, rplR, rplS, rplT, rplU, rplV, rplW, rplX, rplY, rpmA, rpmB, rpmC, rpmD, rpmE, rpmF, rpmG, rpmH, rpmI, rpmJ, rpsA, rpsB, rpsC, rpsD, rpsE, rpsF, rpsG, rpsH, rpsI, rpsJ, rpsK, rpsL, rpsM, rpsN, rpsO, rpsP, rpsQ, rpsR, rpsS, rpsT, rpsU_R | -
T_SDHA2 | 1070 amino acid + 3210 ATP => Succinate dehydrogenase complex + 1070 AMP + 1070 Pyrophosphate + 2140 ADP + 2140 Phosphate (inorganic) | cytosol | - | rplA, rplB, rplC, rplD, rplE, rplF, rplI, rplJ, rplK, rplL, rplM, rplN, rplO, rplP, rplQ, rplR, rplS, rplT, rplU, rplV, rplW, rplX, rplY, rpmA, rpmB, rpmC, rpmD, rpmE, rpmF, rpmG, rpmH, rpmI, rpmJ, rpsA, rpsB, rpsC, rpsD, rpsE, rpsF, rpsG, rpsH, rpsI, rpsJ, rpsK, rpsL, rpsM, rpsN, rpsO, rpsP, rpsQ, rpsR, rpsS, rpsT, rpsU_R | -
T_SFCA | 565 amino acid + 1695 ATP => Malic enzyme (NAD) + 565 AMP + 565 Pyrophosphate + 1130 ADP + 1130 Phosphate (inorganic) | cytosol | - | rplA, rplB, rplC, rplD, rplE, rplF, rplI, rplJ, rplK, rplL, rplM, rplN, rplO, rplP, rplQ, rplR, rplS, rplT, rplU, rplV, rplW, rplX, rplY, rpmA, rpmB, rpmC, rpmD, rpmE, rpmF, rpmG, rpmH, rpmI, rpmJ, rpsA, rpsB, rpsC, rpsD, rpsE, rpsF, rpsG, rpsH, rpsI, rpsJ, rpsK, rpsL, rpsM, rpsN, rpsO, rpsP, rpsQ, rpsR, rpsS, rpsT, rpsU_R | -
T_SUCA | 1812 amino acid + 5436 ATP => 2-Ketoglutarate dehyrogenase + 1812 AMP + 1812 Pyrophosphate + 3624 ADP + 3624 Phosphate (inorganic) | cytosol | - | rplA, rplB, rplC, rplD, rplE, rplF, rplI, rplJ, rplK, rplL, rplM, rplN, rplO, rplP, rplQ, rplR, rplS, rplT, rplU, rplV, rplW, rplX, rplY, rpmA, rpmB, rpmC, rpmD, rpmE, rpmF, rpmG, rpmH, rpmI, rpmJ, rpsA, rpsB, rpsC, rpsD, rpsE, rpsF, rpsG, rpsH, rpsI, rpsJ, rpsK, rpsL, rpsM, rpsN, rpsO, rpsP, rpsQ, rpsR, rpsS, rpsT, rpsU_R | -
T_SUCCR | 677 amino acid + 2031 ATP => Succinyl-CoA synthetase + 677 AMP + 677 Pyrophosphate + 1354 ADP + 1354 Phosphate (inorganic) | cytosol | - | rplA, rplB, rplC, rplD, rplE, rplF, rplI, rplJ, rplK, rplL, rplM, rplN, rplO, rplP, rplQ, rplR, rplS, rplT, rplU, rplV, rplW, rplX, rplY, rpmA, rpmB, rpmC, rpmD, rpmE, rpmF, rpmG, rpmH, rpmI, rpmJ, rpsA, rpsB, rpsC, rpsD, rpsE, rpsF, rpsG, rpsH, rpsI, rpsJ, rpsK, rpsL, rpsM, rpsN, rpsO, rpsP, rpsQ, rpsR, rpsS, rpsT, rpsU_R | -
T_TALAR | 316 amino acid + 948 ATP => Transaldolase A + 316 AMP + 316 Pyrophosphate + 632 ADP + 632 Phosphate (inorganic) | cytosol | - | rplA, rplB, rplC, rplD, rplE, rplF, rplI, rplJ, rplK, rplL, rplM, rplN, rplO, rplP, rplQ, rplR, rplS, rplT, rplU, rplV, rplW, rplX, rplY, rpmA, rpmB, rpmC, rpmD, rpmE, rpmF, rpmG, rpmH, rpmI, rpmJ, rpsA, rpsB, rpsC, rpsD, rpsE, rpsF, rpsG, rpsH, rpsI, rpsJ, rpsK, rpsL, rpsM, rpsN, rpsO, rpsP, rpsQ, rpsR, rpsS, rpsT, rpsU_R | -
T_TALBR | 317 amino acid + 951 ATP => Transaldolase B + 317 AMP + 317 Pyrophosphate + 634 ADP + 634 Phosphate (inorganic) | cytosol | - | rplA, rplB, rplC, rplD, rplE, rplF, rplI, rplJ, rplK, rplL, rplM, rplN, rplO, rplP, rplQ, rplR, rplS, rplT, rplU, rplV, rplW, rplX, rplY, rpmA, rpmB, rpmC, rpmD, rpmE, rpmF, rpmG, rpmH, rpmI, rpmJ, rpsA, rpsB, rpsC, rpsD, rpsE, rpsF, rpsG, rpsH, rpsI, rpsJ, rpsK, rpsL, rpsM, rpsN, rpsO, rpsP, rpsQ, rpsR, rpsS, rpsT, rpsU_R | -
T_TKTA1R | 663 amino acid + 1989 ATP => Transketolase I + 663 AMP + 663 Pyrophosphate + 1326 ADP + 1326 Phosphate (inorganic) | cytosol | - | rplA, rplB, rplC, rplD, rplE, rplF, rplI, rplJ, rplK, rplL, rplM, rplN, rplO, rplP, rplQ, rplR, rplS, rplT, rplU, rplV, rplW, rplX, rplY, rpmA, rpmB, rpmC, rpmD, rpmE, rpmF, rpmG, rpmH, rpmI, rpmJ, rpsA, rpsB, rpsC, rpsD, rpsE, rpsF, rpsG, rpsH, rpsI, rpsJ, rpsK, rpsL, rpsM, rpsN, rpsO, rpsP, rpsQ, rpsR, rpsS, rpsT, rpsU_R | -
T_TKTA2R | 663 amino acid + 1989 ATP => Transketolase I + 663 AMP + 663 Pyrophosphate + 1326 ADP + 1326 Phosphate (inorganic) | cytosol | - | rplA, rplB, rplC, rplD, rplE, rplF, rplI, rplJ, rplK, rplL, rplM, rplN, rplO, rplP, rplQ, rplR, rplS, rplT, rplU, rplV, rplW, rplX, rplY, rpmA, rpmB, rpmC, rpmD, rpmE, rpmF, rpmG, rpmH, rpmI, rpmJ, rpsA, rpsB, rpsC, rpsD, rpsE, rpsF, rpsG, rpsH, rpsI, rpsJ, rpsK, rpsL, rpsM, rpsN, rpsO, rpsP, rpsQ, rpsR, rpsS, rpsT, rpsU_R | -
T_TKTB1R | 667 amino acid + 2001 ATP => Transketolase II + 667 AMP + 667 Pyrophosphate + 1334 ADP + 1334 Phosphate (inorganic) | cytosol | - | rplA, rplB, rplC, rplD, rplE, rplF, rplI, rplJ, rplK, rplL, rplM, rplN, rplO, rplP, rplQ, rplR, rplS, rplT, rplU, rplV, rplW, rplX, rplY, rpmA, rpmB, rpmC, rpmD, rpmE, rpmF, rpmG, rpmH, rpmI, rpmJ, rpsA, rpsB, rpsC, rpsD, rpsE, rpsF, rpsG, rpsH, rpsI, rpsJ, rpsK, rpsL, rpsM, rpsN, rpsO, rpsP, rpsQ, rpsR, rpsS, rpsT, rpsU_R | -
T_TKTB2R | 667 amino acid + 2001 ATP => Transketolase II + 667 AMP + 667 Pyrophosphate + 1334 ADP + 1334 Phosphate (inorganic) | cytosol | - | rplA, rplB, rplC, rplD, rplE, rplF, rplI, rplJ, rplK, rplL, rplM, rplN, rplO, rplP, rplQ, rplR, rplS, rplT, rplU, rplV, rplW, rplX, rplY, rpmA, rpmB, rpmC, rpmD, rpmE, rpmF, rpmG, rpmH, rpmI, rpmJ, rpsA, rpsB, rpsC, rpsD, rpsE, rpsF, rpsG, rpsH, rpsI, rpsJ, rpsK, rpsL, rpsM, rpsN, rpsO, rpsP, rpsQ, rpsR, rpsS, rpsT, rpsU_R | -
T_TPIAR | 255 amino acid + 765 ATP => Triosphosphate Isomerase + 255 AMP + 255 Pyrophosphate + 510 ADP + 510 Phosphate (inorganic) | cytosol | - | rplA, rplB, rplC, rplD, rplE, rplF, rplI, rplJ, rplK, rplL, rplM, rplN, rplO, rplP, rplQ, rplR, rplS, rplT, rplU, rplV, rplW, rplX, rplY, rpmA, rpmB, rpmC, rpmD, rpmE, rpmF, rpmG, rpmH, rpmI, rpmJ, rpsA, rpsB, rpsC, rpsD, rpsE, rpsF, rpsG, rpsH, rpsI, rpsJ, rpsK, rpsL, rpsM, rpsN, rpsO, rpsP, rpsQ, rpsR, rpsS, rpsT, rpsU_R | -
T_ZWFR | 491 amino acid + 1473 ATP => Glucose 6-phosphate-1-dehydrogenase + 491 AMP + 491 Pyrophosphate + 982 ADP + 982 Phosphate (inorganic) | cytosol | - | rplA, rplB, rplC, rplD, rplE, rplF, rplI, rplJ, rplK, rplL, rplM, rplN, rplO, rplP, rplQ, rplR, rplS, rplT, rplU, rplV, rplW, rplX, rplY, rpmA, rpmB, rpmC, rpmD, rpmE, rpmF, rpmG, rpmH, rpmI, rpmJ, rpsA, rpsB, rpsC, rpsD, rpsE, rpsF, rpsG, rpsH, rpsI, rpsJ, rpsK, rpsL, rpsM, rpsN, rpsO, rpsP, rpsQ, rpsR, rpsS, rpsT, rpsU_R | -
T_FORUPR | 285 amino acid + 855 ATP => Formate transport + 285 AMP + 285 Pyrophosphate + 570 ADP + 570 Phosphate (inorganic) | cytosol | - | rplA, rplB, rplC, rplD, rplE, rplF, rplI, rplJ, rplK, rplL, rplM, rplN, rplO, rplP, rplQ, rplR, rplS, rplT, rplU, rplV, rplW, rplX, rplY, rpmA, rpmB, rpmC, rpmD, rpmE, rpmF, rpmG, rpmH, rpmI, rpmJ, rpsA, rpsB, rpsC, rpsD, rpsE, rpsF, rpsG, rpsH, rpsI, rpsJ, rpsK, rpsL, rpsM, rpsN, rpsO, rpsP, rpsQ, rpsR, rpsS, rpsT, rpsU_R | -
T_GLCPTS | 1306 amino acid + 3918 ATP => Glucose transport + 1306 AMP + 1306 Pyrophosphate + 2612 ADP + 2612 Phosphate (inorganic) | cytosol | - | rplA, rplB, rplC, rplD, rplE, rplF, rplI, rplJ, rplK, rplL, rplM, rplN, rplO, rplP, rplQ, rplR, rplS, rplT, rplU, rplV, rplW, rplX, rplY, rpmA, rpmB, rpmC, rpmD, rpmE, rpmF, rpmG, rpmH, rpmI, rpmJ, rpsA, rpsB, rpsC, rpsD, rpsE, rpsF, rpsG, rpsH, rpsI, rpsJ, rpsK, rpsL, rpsM, rpsN, rpsO, rpsP, rpsQ, rpsR, rpsS, rpsT, rpsU_R | -
T_GLCUP | 464 amino acid + 1392 ATP => Glucose transport (low affinity) + 464 AMP + 464 Pyrophosphate + 928 ADP + 928 Phosphate (inorganic) | cytosol | - | rplA, rplB, rplC, rplD, rplE, rplF, rplI, rplJ, rplK, rplL, rplM, rplN, rplO, rplP, rplQ, rplR, rplS, rplT, rplU, rplV, rplW, rplX, rplY, rpmA, rpmB, rpmC, rpmD, rpmE, rpmF, rpmG, rpmH, rpmI, rpmJ, rpsA, rpsB, rpsC, rpsD, rpsE, rpsF, rpsG, rpsH, rpsI, rpsJ, rpsK, rpsL, rpsM, rpsN, rpsO, rpsP, rpsQ, rpsR, rpsS, rpsT, rpsU_R | -
T_GLUPR | 281 amino acid + 843 ATP => Glycerol transporter + 281 AMP + 281 Pyrophosphate + 562 ADP + 562 Phosphate (inorganic) | cytosol | - | rplA, rplB, rplC, rplD, rplE, rplF, rplI, rplJ, rplK, rplL, rplM, rplN, rplO, rplP, rplQ, rplR, rplS, rplT, rplU, rplV, rplW, rplX, rplY, rpmA, rpmB, rpmC, rpmD, rpmE, rpmF, rpmG, rpmH, rpmI, rpmJ, rpsA, rpsB, rpsC, rpsD, rpsE, rpsF, rpsG, rpsH, rpsI, rpsJ, rpsK, rpsL, rpsM, rpsN, rpsO, rpsP, rpsQ, rpsR, rpsS, rpsT, rpsU_R | -
T_LACYR | 417 amino acid + 1251 ATP => Lactose permease + 417 AMP + 417 Pyrophosphate + 834 ADP + 834 Phosphate (inorganic) | cytosol | - | rplA, rplB, rplC, rplD, rplE, rplF, rplI, rplJ, rplK, rplL, rplM, rplN, rplO, rplP, rplQ, rplR, rplS, rplT, rplU, rplV, rplW, rplX, rplY, rpmA, rpmB, rpmC, rpmD, rpmE, rpmF, rpmG, rpmH, rpmI, rpmJ, rpsA, rpsB, rpsC, rpsD, rpsE, rpsF, rpsG, rpsH, rpsI, rpsJ, rpsK, rpsL, rpsM, rpsN, rpsO, rpsP, rpsQ, rpsR, rpsS, rpsT, rpsU_R | -
T_PIUP2R | 998 amino acid + 2994 ATP => Phosphate transport + 998 AMP + 998 Pyrophosphate + 1996 ADP + 1996 Phosphate (inorganic) | cytosol | - | rplA, rplB, rplC, rplD, rplE, rplF, rplI, rplJ, rplK, rplL, rplM, rplN, rplO, rplP, rplQ, rplR, rplS, rplT, rplU, rplV, rplW, rplX, rplY, rpmA, rpmB, rpmC, rpmD, rpmE, rpmF, rpmG, rpmH, rpmI, rpmJ, rpsA, rpsB, rpsC, rpsD, rpsE, rpsF, rpsG, rpsH, rpsI, rpsJ, rpsK, rpsL, rpsM, rpsN, rpsO, rpsP, rpsQ, rpsR, rpsS, rpsT, rpsU_R | -
T_RIBUPR | 1257 amino acid + 3771 ATP => Ribose transport + 1257 AMP + 1257 Pyrophosphate + 2514 ADP + 2514 Phosphate (inorganic) | cytosol | - | rplA, rplB, rplC, rplD, rplE, rplF, rplI, rplJ, rplK, rplL, rplM, rplN, rplO, rplP, rplQ, rplR, rplS, rplT, rplU, rplV, rplW, rplX, rplY, rpmA, rpmB, rpmC, rpmD, rpmE, rpmF, rpmG, rpmH, rpmI, rpmJ, rpsA, rpsB, rpsC, rpsD, rpsE, rpsF, rpsG, rpsH, rpsI, rpsJ, rpsK, rpsL, rpsM, rpsN, rpsO, rpsP, rpsQ, rpsR, rpsS, rpsT, rpsU_R | -
T_DCTAR | 428 amino acid + 1284 ATP => Succinate transport + 428 AMP + 428 Pyrophosphate + 856 ADP + 856 Phosphate (inorganic) | cytosol | - | rplA, rplB, rplC, rplD, rplE, rplF, rplI, rplJ, rplK, rplL, rplM, rplN, rplO, rplP, rplQ, rplR, rplS, rplT, rplU, rplV, rplW, rplX, rplY, rpmA, rpmB, rpmC, rpmD, rpmE, rpmF, rpmG, rpmH, rpmI, rpmJ, rpsA, rpsB, rpsC, rpsD, rpsE, rpsF, rpsG, rpsH, rpsI, rpsJ, rpsK, rpsL, rpsM, rpsN, rpsO, rpsP, rpsQ, rpsR, rpsS, rpsT, rpsU_R | -
T_DCUAR | 433 amino acid + 1299 ATP => Succinate transport + 433 AMP + 433 Pyrophosphate + 866 ADP + 866 Phosphate (inorganic) | cytosol | - | rplA, rplB, rplC, rplD, rplE, rplF, rplI, rplJ, rplK, rplL, rplM, rplN, rplO, rplP, rplQ, rplR, rplS, rplT, rplU, rplV, rplW, rplX, rplY, rpmA, rpmB, rpmC, rpmD, rpmE, rpmF, rpmG, rpmH, rpmI, rpmJ, rpsA, rpsB, rpsC, rpsD, rpsE, rpsF, rpsG, rpsH, rpsI, rpsJ, rpsK, rpsL, rpsM, rpsN, rpsO, rpsP, rpsQ, rpsR, rpsS, rpsT, rpsU_R | -
T_DCUBR | 446 amino acid + 1338 ATP => Succinate transport + 446 AMP + 446 Pyrophosphate + 892 ADP + 892 Phosphate (inorganic) | cytosol | - | rplA, rplB, rplC, rplD, rplE, rplF, rplI, rplJ, rplK, rplL, rplM, rplN, rplO, rplP, rplQ, rplR, rplS, rplT, rplU, rplV, rplW, rplX, rplY, rpmA, rpmB, rpmC, rpmD, rpmE, rpmF, rpmG, rpmH, rpmI, rpmJ, rpsA, rpsB, rpsC, rpsD, rpsE, rpsF, rpsG, rpsH, rpsI, rpsJ, rpsK, rpsL, rpsM, rpsN, rpsO, rpsP, rpsQ, rpsR, rpsS, rpsT, rpsU_R | -
T_DCUC | 461 amino acid + 1383 ATP => Succinate efflux + 461 AMP + 461 Pyrophosphate + 922 ADP + 922 Phosphate (inorganic) | cytosol | - | rplA, rplB, rplC, rplD, rplE, rplF, rplI, rplJ, rplK, rplL, rplM, rplN, rplO, rplP, rplQ, rplR, rplS, rplT, rplU, rplV, rplW, rplX, rplY, rpmA, rpmB, rpmC, rpmD, rpmE, rpmF, rpmG, rpmH, rpmI, rpmJ, rpsA, rpsB, rpsC, rpsD, rpsE, rpsF, rpsG, rpsH, rpsI, rpsJ, rpsK, rpsL, rpsM, rpsN, rpsO, rpsP, rpsQ, rpsR, rpsS, rpsT, rpsU_R | -
Maintenance | ATP => ADP + Phosphate (inorganic) | cytosol | - | - | -